De Novo Triacylglycerol Biosynthesis TG(20:0/i-21:0/a-17:0) (SMP0140861, PW142529)

Organism: Mus musculus
Category: Metabolite Pathway / Metabolic
Propagated by homology from PW035247

Description:
A triglyceride (TG, triacylglycerol, TAG, or triacylglyceride) is an ester derived from glycerol and three fatty acids. Triglycerides are the main constituents of body fat in humans and other animals, as well as vegetable fat. They are also present in the blood to enable the bidirectional transference of adipose fat and blood glucose from the liver, and are a major component of human skin oils. (Wikipedia) De novo biosynthesis of triglycerides is also known as the phosphatidic acid pathway, and it is mainly associated with the liver and adipose tissue. All membrane-localized enzymes are coloured dark green in the image. First, dihydroxyacetone phosphate (or glycerone phosphate) from glycolysis is used by the cytosolic enzyme glycerol-3-phosphate dehydrogenase [NAD(+)] to synthesize sn-glycerol 3-phosphate. Second, the mitochondrial outer membrane enzyme glycerol-3-phosphate acyltransferase esterifies an acyl-group to the sn-1 position of sn-glycerol 3-phosphate to form 1-acyl-sn-glycerol 3-phosphate (lysophosphatidic acid or LPA). The next three steps are localized to the endoplasmic reticulum membrane. The enzyme 1-acyl-sn-glycerol-3-phosphate acyltransferase converts LPA into phosphatidic acid (1,2-diacyl-sn-glycerol 3-phosphate) by esterifying an acyl-group to the sn-2 position of the glycerol backbone. Next, magnesium-dependent phosphatidate phosphatase catalyzes the conversion of phosphatidic acid into diacylglycerol. Last, the enzyme diacylglycerol O-acyltransferase synthesizes triacylglycerol from diacylglycerol and a fatty acyl-CoA.

Reactions among these elements:
1. Dihydroxyacetone phosphate + NADH => Glycerol 3-phosphate + NAD; catalyst: Glycerol-3-phosphate dehydrogenase [NAD(+)], cytoplasmic (Gpd1)
2. Eicosanoyl-CoA + Glycerol 3-phosphate => Coenzyme A + LysoPA(20:0/0:0); catalyst: Glycerol-3-phosphate acyltransferase (Gpam)
3. LysoPA(20:0/0:0) + Isoheneicosanoyl-CoA => Coenzyme A + PA(20:0/i-21:0); catalyst: 1-Acyl-sn-glycerol-3-phosphate acyltransferase (Agpat2)
4. PA(20:0/i-21:0) + Water => DG(20:0/i-21:0/0:0) + Phosphate; catalyst: Phosphatidate phosphatase (Lpin1)
5. DG(20:0/i-21:0/0:0) + Anteisoheptadecanoyl-CoA => TG(20:0/i-21:0/a-17:0) + Coenzyme A; catalyst: Diacylglycerol O-acyltransferase

Proteins:
Glycerol-3-phosphate dehydrogenase [NAD(+)], cytoplasmic (Gpd1, P13707); Glycerol-3-phosphate dehydrogenase [NAD(+)], cytoplasmic (Gpd1, Q5DTS5); Glycerol-3-phosphate acyltransferase; 1-acyl-sn-glycerol-3-phosphate acyltransferase

Genes in the diagram:
Gpam, Agpat1, Lpin1, Dgat1

Metabolites:
Anteisoheptadecanoyl-CoA; Coenzyme A; DG(20:0/i-21:0/0:0); Dihydroxyacetone phosphate; Eicosanoyl-CoA; Glycerol 3-phosphate; Hydrogen Ion; Isoheneicosanoyl-CoA; LysoPA(20:0/0:0); NAD; NADH; PA(20:0/i-21:0); Phosphate; TG(20:0/i-21:0/a-17:0); Water

References:
PMID 3027100, PMID 3755721, PMID 3015943, PMID 1721057, PMID 16682971, PMID 16141072, PMID 9299423, PMID 14656967, PMID 15367102, PMID 11792863, PMID 11138012, PMID 9789033